Nucleotide metabolism - Helicobacter pylori oki898
KEGG pathway hpyj01232
Organism: Helicobacter pylori oki898 (Prokaryotes > Bacteria > Campylobacterota > Helicobacter)
Derived from the reference map by orthology, which does not show that the pathway is active here.
Only part of this genome's gene assignments is listed here.
Class: Pathway map

## Deoxyribonucleotide biosynthesis, ADP/GDP/CDP/UDP => dATP/dGTP/dCTP/dUTP (module M00053, complete in this genome)
(1) ADP => dADP. dADP + Thioredoxin disulfide + H2O <=> Thioredoxin + ADP (R02017, EC 1.17.4.1). Catalysed by ribonucleoside-diphosphate reductase alpha chain: HPOKI898_03625; ribonucleoside-diphosphate reductase beta chain: HPOKI898_05725.
(2) dADP <=> dATP. ATP + dADP <=> ADP + dATP (R01137, EC 2.7.4.6). Catalysed by nucleoside-diphosphate kinase: ndk (HPOKI898_01290).
(3) New starting compound: GDP => dGDP. dGDP + Thioredoxin disulfide + H2O <=> GDP + Thioredoxin (R02019, EC 1.17.4.1). Catalysed by ribonucleoside-diphosphate reductase alpha chain: HPOKI898_03625; ribonucleoside-diphosphate reductase beta chain: HPOKI898_05725.
(4) dGDP <=> dGTP. ATP + dGDP <=> ADP + dGTP (R01857, EC 2.7.4.6). Catalysed by nucleoside-diphosphate kinase: ndk.
(5) New starting compound: CDP => dCDP. dCDP + Thioredoxin disulfide + H2O <=> Thioredoxin + CDP (R02024, EC 1.17.4.1). Catalysed by ribonucleoside-diphosphate reductase alpha chain: HPOKI898_03625; ribonucleoside-diphosphate reductase beta chain: HPOKI898_05725.
(6) dCDP <=> dCTP. ATP + dCDP <=> ADP + dCTP (R02326, EC 2.7.4.6). Catalysed by nucleoside-diphosphate kinase: ndk.
(7) New starting compound: UDP <=> dUDP. dUDP + Thioredoxin disulfide + H2O <=> Thioredoxin + UDP (R02018, EC 1.17.4.1). Catalysed by ribonucleoside-diphosphate reductase alpha chain: HPOKI898_03625; ribonucleoside-diphosphate reductase beta chain: HPOKI898_05725.
(8) dUDP <=> dUTP. ATP + dUDP <=> ADP + dUTP (R02331, EC 2.7.4.6). Catalysed by nucleoside-diphosphate kinase: ndk.

## Pyrimidine deoxyribonucleotide biosynthesis, UDP => dTTP (module M00938, complete in this genome)
(1) UDP <=> dUDP. Reaction R02018 (HPOKI898_03625, HPOKI898_05725), as in step 7 of module M00053.
(2) dUDP <=> dUTP. Reaction R02331 (ndk), as in step 8 of module M00053.
(3) dUTP => dUMP. dUTP + H2O <=> dUMP + Diphosphate (R02100, EC 3.6.1.23). Catalysed by dUTP diphosphatase: HPOKI898_02715.
(4) dUMP => dTMP. 5,10-Methylenetetrahydrofolate + dUMP + NADPH + H+ <=> Tetrahydrofolate + dTMP + NADP+ (R06613, EC 2.1.1.148). Catalysed by thymidylate synthase (FAD): HPOKI898_07775.
(5) dTMP => dTDP. ATP + dTMP <=> ADP + dTDP (R02094, EC 2.7.4.9). Catalysed by dTMP kinase: HPOKI898_07465.
(6) dTDP <=> dTTP. ATP + dTDP <=> ADP + dTTP (R02093, EC 2.7.4.6). Catalysed by nucleoside-diphosphate kinase: ndk.

## Guanine ribonucleotide biosynthesis, IMP => GDP,GTP (module M00050, complete in this genome)
(1) IMP => Xanthosine 5'-phosphate. IMP + NAD+ + H2O <=> Xanthosine 5'-phosphate + NADH + H+ (R01130, EC 1.1.1.205). Catalysed by IMP dehydrogenase: HPOKI898_02885.
(2) Xanthosine 5'-phosphate => GMP. ATP + Xanthosine 5'-phosphate + Ammonia <=> AMP + Diphosphate + GMP (R01230, EC 6.3.5.2). Catalysed by GMP synthase (glutamine-hydrolysing): HPOKI898_05500. Alternatively: ATP + Xanthosine 5'-phosphate + L-Glutamine + H2O <=> AMP + Diphosphate + GMP + L-Glutamate (R01231, EC 6.3.5.2). Catalysed by GMP synthase (glutamine-hydrolysing): HPOKI898_05500.
(3) GMP <=> GDP. ATP + GMP <=> ADP + GDP (R00332, EC 2.7.4.8). Catalysed by guanylate kinase: HPOKI898_01910.
(4) GDP <=> GTP. ATP + GDP <=> ADP + GTP (R00330, EC 2.7.4.6). Catalysed by nucleoside-diphosphate kinase: ndk.

## Pyrimidine ribonucleotide biosynthesis, UMP => UDP/UTP,CDP/CTP (module M00052, complete in this genome)
(1) UMP <=> UDP. ATP + UMP <=> ADP + UDP (R00158, EC 2.7.4.22). Catalysed by uridylate kinase: pyrH (HPOKI898_03150).
(2) UDP <=> UTP. ATP + UDP <=> ADP + UTP (R00156, EC 2.7.4.6). Catalysed by nucleoside-diphosphate kinase: ndk.
(3) UTP => CTP. ATP + UTP + Ammonia <=> ADP + Orthophosphate + CTP (R00571, EC 6.3.4.2). Catalysed by CTP synthase: pyrG (HPOKI898_02025). Alternatively: ATP + UTP + L-Glutamine + H2O <=> ADP + Orthophosphate + CTP + L-Glutamate (R00573, EC 6.3.4.2). Catalysed by CTP synthase: pyrG.
(4) CTP <=> CDP. ATP + CDP <=> ADP + CTP (R00570, EC 2.7.4.6). Catalysed by nucleoside-diphosphate kinase: ndk.

## Adenine ribonucleotide biosynthesis, IMP => ADP,ATP (module M00049, complete in this genome)
(1) IMP => N6-(1,2-Dicarboxyethyl)-AMP. GTP + IMP + L-Aspartate <=> GDP + Orthophosphate + N6-(1,2-Dicarboxyethyl)-AMP (R01135, EC 6.3.4.4). Catalysed by adenylosuccinate synthase: HPOKI898_01580.
(2) N6-(1,2-Dicarboxyethyl)-AMP => AMP. N6-(1,2-Dicarboxyethyl)-AMP <=> Fumarate + AMP (R01083, EC 4.3.2.2). Catalysed by adenylosuccinate lyase: HPOKI898_05855.
(3) AMP <=> ADP. ATP + AMP <=> 2 ADP (R00127, EC 2.7.4.3). Catalysed by adenylate kinase: HPOKI898_03925.
(4) ADP <=> ATP. ATP + NDP <=> ADP + Nucleoside triphosphate (R00331, EC 2.7.4.6). Catalysed by nucleoside-diphosphate kinase: ndk.

## Guanine ribonucleotide degradation, GMP => Urate (module M00959, partly present)
(1) GMP => Guanosine. GMP + H2O <=> Guanosine + Orthophosphate (R01227, EC 3.1.3.5). Catalysed by 5'/3'-nucleotidase: HPOKI898_04855.
(2) Guanosine <=> Guanine. Guanosine + Orthophosphate <=> Guanine + alpha-D-Ribose 1-phosphate (R02147, EC 2.4.2.1). Catalysed by purine-nucleoside phosphorylase: deoD (HPOKI898_06220).
(3) Guanine => Xanthine. Reaction R01676.
(4) Xanthine => Urate. Reaction R02103 or R02107.

## Further reactions
- IMP => Inosine. IMP + H2O <=> Inosine + Orthophosphate (R01126, EC 3.1.3.5). Catalysed by 5'/3'-nucleotidase: HPOKI898_04855.
- AMP => Adenosine. AMP + H2O <=> Adenosine + Orthophosphate (R00183, EC 3.1.3.5). Catalysed by 5'/3'-nucleotidase: HPOKI898_04855.
- Inosine <=> Hypoxanthine. Inosine + Orthophosphate <=> Hypoxanthine + alpha-D-Ribose 1-phosphate (R01863, EC 2.4.2.1). Catalysed by purine-nucleoside phosphorylase: deoD.
- Adenine <=> AMP. AMP + Diphosphate <=> Adenine + 5-Phospho-alpha-D-ribose 1-diphosphate (R00190, EC 2.4.2.7). Catalysed by adenine phosphoribosyltransferase: HPOKI898_04155.
- GMP => IMP. IMP + Ammonia + NADP+ <=> GMP + NADPH + H+ (R01134, EC 1.7.1.7). Catalysed by GMP reductase: HPOKI898_02765.
- dGMP => Deoxyguanosine. dGMP + H2O <=> Deoxyguanosine + Orthophosphate (R01968, EC 3.1.3.5). Catalysed by 5'/3'-nucleotidase: HPOKI898_04855.
- Deoxyguanosine <=> Guanine. Deoxyguanosine + Orthophosphate <=> Guanine + 2-Deoxy-D-ribose 1-phosphate (R01969, EC 2.4.2.1). Catalysed by purine-nucleoside phosphorylase: deoD.
- Guanine => GMP. GMP + Diphosphate <=> Guanine + 5-Phospho-alpha-D-ribose 1-diphosphate (R01229, EC 2.4.2.22). Catalysed by xanthine phosphoribosyltransferase: HPOKI898_03375.
- dGMP <=> dGDP. ATP + dGMP <=> ADP + dGDP (R02090, EC 2.7.4.8). Catalysed by guanylate kinase: HPOKI898_01910.
- UMP => Uridine. UMP + H2O <=> Uridine + Orthophosphate (R00963, EC 3.1.3.5). Catalysed by 5'/3'-nucleotidase: HPOKI898_04855.
- CMP => Cytidine. CMP + H2O <=> Cytidine + Orthophosphate (R00511, EC 3.1.3.5). Catalysed by 5'/3'-nucleotidase: HPOKI898_04855.
- dUMP => dUDP. ATP + dUMP <=> ADP + dUDP (R02098, EC 2.7.4.9). Catalysed by dTMP kinase: HPOKI898_07465.
- dUMP => Deoxyuridine. dUMP + H2O <=> Deoxyuridine + Orthophosphate (R02102, EC 3.1.3.5). Catalysed by 5'/3'-nucleotidase: HPOKI898_04855.
- dCMP => Deoxycytidine. dCMP + H2O <=> Deoxycytidine + Orthophosphate (R01664, EC 3.1.3.5). Catalysed by 5'/3'-nucleotidase: HPOKI898_04855.
- dCTP => dUTP. dCTP + H2O <=> dUTP + Ammonia (R02325, EC 3.5.4.13). Catalysed by dCTP deaminase: HPOKI898_05685.
- dTMP => Thymidine. dTMP + H2O <=> Thymidine + Orthophosphate (R01569, EC 3.1.3.5). Catalysed by 5'/3'-nucleotidase: HPOKI898_04855.
- Adenosine <=> Adenine. Adenosine + Orthophosphate <=> Adenine + alpha-D-Ribose 1-phosphate (R01561, EC 2.4.2.1). Catalysed by purine-nucleoside phosphorylase: deoD.
- Xanthine => Xanthosine 5'-phosphate. Xanthosine 5'-phosphate + Diphosphate <=> Xanthine + 5-Phospho-alpha-D-ribose 1-diphosphate (R02142, EC 2.4.2.22). Catalysed by xanthine phosphoribosyltransferase: HPOKI898_03375.
- Xanthosine 5'-phosphate => Xanthosine. Xanthosine 5'-phosphate + H2O <=> Xanthosine + Orthophosphate (R02719, EC 3.1.3.5). Catalysed by 5'/3'-nucleotidase: HPOKI898_04855.
- Xanthosine <=> Xanthine. Xanthosine + Orthophosphate <=> Xanthine + alpha-D-Ribose 1-phosphate (R02297, EC 2.4.2.1). Catalysed by purine-nucleoside phosphorylase: deoD.
- dIDP <=> dITP. ATP + dIDP <=> ADP + dITP (R03530, EC 2.7.4.6). Catalysed by nucleoside-diphosphate kinase: ndk.
- 2'-Deoxyinosine 5'-phosphate => Deoxyinosine. 2'-Deoxyinosine 5'-phosphate + H2O <=> Deoxyinosine + Orthophosphate (R12958, EC 3.1.3.5). Catalysed by 5'/3'-nucleotidase: HPOKI898_04855.
- Deoxyinosine <=> Hypoxanthine. Deoxyinosine + Orthophosphate <=> Hypoxanthine + 2-Deoxy-D-ribose 1-phosphate (R02748, EC 2.4.2.1). Catalysed by purine-nucleoside phosphorylase: deoD.
- IDP <=> ITP. ATP + IDP <=> ADP + ITP (R00722, EC 2.7.4.6). Catalysed by nucleoside-diphosphate kinase: ndk.
- dAMP <=> dADP. ATP + dAMP <=> ADP + dADP (R01547, EC 2.7.4.3). Catalysed by adenylate kinase: HPOKI898_03925.
- dAMP => Deoxyadenosine. dAMP + H2O <=> Deoxyadenosine + Orthophosphate (R02088, EC 3.1.3.5). Catalysed by 5'/3'-nucleotidase: HPOKI898_04855.
- Deoxyadenosine <=> Adenine. Deoxyadenosine + Orthophosphate <=> Adenine + 2-Deoxy-D-ribose 1-phosphate (R02557, EC 2.4.2.1). Catalysed by purine-nucleoside phosphorylase: deoD.

## Modules complete in this genome
- Adenine ribonucleotide biosynthesis, IMP => ADP,ATP (M00049)
- Guanine ribonucleotide biosynthesis, IMP => GDP,GTP (M00050)
- Pyrimidine ribonucleotide biosynthesis, UMP => UDP/UTP,CDP/CTP (M00052)
- Deoxyribonucleotide biosynthesis, ADP/GDP/CDP/UDP => dATP/dGTP/dCTP/dUTP (M00053)
- Pyrimidine deoxyribonucleotide biosynthesis, UDP => dTTP (M00938)
